One subsystem of Lactobacillus plantarum strain Nizo3893 (Tjmoutinho/Lactobacillus), a genome-scale metabolic model of Lactiplantibacillus plantarum: 4 reactions and 3 genes.
The model file names no subsystems; reactions are grouped by the subsystem or pathway that their identifiers have in BiGG, VMH, KEGG or MetaCyc, so a group may be only a fragment of its pathway.

reaction | equation | compartment | EC | gene rule | PMID
rxn03366 | H2O + NADP + 5-(2'-Formylethyl)-4,6-dihydroxypicolinate <-> NADPH + 2 H+ + 5-(2'-Carboxyethyl)-4,6-dihydroxypicolinate | cytosol | 1.2.1.- | 1590_._224_._peg_._805 | -
rxn03365 | H2O + NAD + 5-(2'-Formylethyl)-4,6-dihydroxypicolinate <-> NADH + 2 H+ + 5-(2'-Carboxyethyl)-4,6-dihydroxypicolinate | cytosol | 1.2.1.- | 1590_._224_._peg_._805 | -
2-oxoadipate dehydrogenase complex | NAD + CoA + H+ + 2-Oxoadipate <-> NADH + CO2 + Glutaryl-CoA | cytosol | 1.2.4.2, 1.8.1.4, 2.3.1.61 | 1590_._224_._peg_._2238 | -
Indole-3-acetamide amidohydrolase | H2O + Indole-3-acetamide -> NH3 + Indoleacetate | cytosol | 3.5.1.4 | 1590_._224_._peg_._542 | -

Genes: 1590_._224_._peg_._805, 1590_._224_._peg_._2238, 1590_._224_._peg_._542

Subsystem: Tryptophan metabolism